A KEGG organism pathway
Organism: Mycobacterium avium subsp. paratuberculosis MAP4 (Prokaryotes > Bacteria > Actinomycetota > Mycobacterium)
Projected from a reference pathway through KEGG orthologs, so not all of it need apply to this organism.
Only part of this genome's gene assignments is listed here.

Reaction sequence 1
1) Acetyl-[acyl-carrier protein] + Malonyl-[acyl-carrier protein] => Acetoacetyl-[acp]. Acetyl-[acyl-carrier protein] + Malonyl-[acyl-carrier protein] <=> Acetoacetyl-[acp] + CO2 + Acyl-carrier protein (R04355, EC 2.3.1.-). Catalysed by fatty acid synthase, bacteria type: MAP4_1491.
2) Acetoacetyl-[acp] => (3R)-3-Hydroxybutanoyl-[acyl-carrier protein]. (3R)-3-Hydroxybutanoyl-[acyl-carrier protein] + NADP+ <=> Acetoacetyl-[acp] + NADPH + H+ (R04533, EC 1.1.1.100, 2.3.1.-). Catalysed by 3-oxoacyl-[acyl-carrier protein] reductase: MAP4_0079, MAP4_0457, MAP4_1415, MAP4_1430, MAP4_2125, MAP4_2367, MAP4_2402, MAP4_2468, MAP4_3154, MAP4_3359, MAP4_4418; fatty acid synthase, bacteria type: MAP4_1491.
3) (3R)-3-Hydroxybutanoyl-[acyl-carrier protein] => But-2-enoyl-[acyl-carrier protein]. (3R)-3-Hydroxybutanoyl-[acyl-carrier protein] <=> But-2-enoyl-[acyl-carrier protein] + H2O (R04428, EC 2.3.1.-). Catalysed by fatty acid synthase, bacteria type: MAP4_1491.
4) But-2-enoyl-[acyl-carrier protein] => Butyryl-[acp]. Butyryl-[acp] + NAD+ <=> But-2-enoyl-[acyl-carrier protein] + NADH + H+ (R04429, EC 1.3.1.9, 2.3.1.-). Catalysed by enoyl-[acyl-carrier protein] reductase II: MAP4_2184; fatty acid synthase, bacteria type: MAP4_1491.
5) Butyryl-[acp] + Malonyl-[acyl-carrier protein] => 3-Oxohexanoyl-[acp]. Butyryl-[acp] + Malonyl-[acyl-carrier protein] <=> 3-Oxohexanoyl-[acp] + CO2 + Acyl-carrier protein (R04952, EC 2.3.1.-). Catalysed by fatty acid synthase, bacteria type: MAP4_1491.
6) 3-Oxohexanoyl-[acp] => (3R)-3-Hydroxyhexanoyl-[acyl-carrier protein]. (3R)-3-Hydroxyhexanoyl-[acyl-carrier protein] + NADP+ <=> 3-Oxohexanoyl-[acp] + NADPH + H+ (R04953, EC 1.1.1.100, 2.3.1.-). Catalysed by 3-oxoacyl-[acyl-carrier protein] reductase: MAP4_0079, MAP4_0457, MAP4_1415, MAP4_1430, MAP4_2125, MAP4_2367, MAP4_2402, MAP4_2468, MAP4_3154, MAP4_3359, MAP4_4418; fatty acid synthase, bacteria type: MAP4_1491.
7) (3R)-3-Hydroxyhexanoyl-[acyl-carrier protein] => trans-Hex-2-enoyl-[acp]. (3R)-3-Hydroxyhexanoyl-[acyl-carrier protein] <=> trans-Hex-2-enoyl-[acp] + H2O (R04954, EC 2.3.1.-). Catalysed by fatty acid synthase, bacteria type: MAP4_1491.
8) trans-Hex-2-enoyl-[acp] => Hexanoyl-[acp]. Hexanoyl-[acp] + NAD+ <=> trans-Hex-2-enoyl-[acp] + NADH + H+ (R04955, EC 1.3.1.9, 2.3.1.-). Catalysed by enoyl-[acyl-carrier protein] reductase II: MAP4_2184; fatty acid synthase, bacteria type: MAP4_1491.
9) Hexanoyl-[acp] + Malonyl-[acyl-carrier protein] => 3-Oxooctanoyl-[acp]. Hexanoyl-[acp] + Malonyl-[acyl-carrier protein] <=> 3-Oxooctanoyl-[acp] + CO2 + Acyl-carrier protein (R04957, EC 2.3.1.-). Catalysed by fatty acid synthase, bacteria type: MAP4_1491.
10) 3-Oxooctanoyl-[acp] => (3R)-3-Hydroxyoctanoyl-[acyl-carrier protein]. (3R)-3-Hydroxyoctanoyl-[acyl-carrier protein] + NADP+ <=> 3-Oxooctanoyl-[acp] + NADPH + H+ (R04536, EC 1.1.1.100, 2.3.1.-). Catalysed by 3-oxoacyl-[acyl-carrier protein] reductase: MAP4_0079, MAP4_0457, MAP4_1415, MAP4_1430, MAP4_2125, MAP4_2367, MAP4_2402, MAP4_2468, MAP4_3154, MAP4_3359, MAP4_4418; fatty acid synthase, bacteria type: MAP4_1491.
11) (3R)-3-Hydroxyoctanoyl-[acyl-carrier protein] => trans-Oct-2-enoyl-[acp]. (3R)-3-Hydroxyoctanoyl-[acyl-carrier protein] <=> trans-Oct-2-enoyl-[acp] + H2O (R04537, EC 2.3.1.-). Catalysed by fatty acid synthase, bacteria type: MAP4_1491.
12) trans-Oct-2-enoyl-[acp] => Octanoyl-[acp]. Octanoyl-[acp] + NAD+ <=> trans-Oct-2-enoyl-[acp] + NADH + H+ (R04958, EC 1.3.1.9, 2.3.1.-). Catalysed by enoyl-[acyl-carrier protein] reductase II: MAP4_2184; fatty acid synthase, bacteria type: MAP4_1491.
13) Octanoyl-[acp] + Malonyl-[acyl-carrier protein] => 3-Oxodecanoyl-[acp]. Octanoyl-[acp] + Malonyl-[acyl-carrier protein] <=> 3-Oxodecanoyl-[acp] + CO2 + Acyl-carrier protein (R04960, EC 2.3.1.-). Catalysed by fatty acid synthase, bacteria type: MAP4_1491.
14) 3-Oxodecanoyl-[acp] => (3R)-3-Hydroxydecanoyl-[acyl-carrier protein]. (3R)-3-Hydroxydecanoyl-[acyl-carrier protein] + NADP+ <=> 3-Oxodecanoyl-[acp] + NADPH (R04534, EC 1.1.1.100, 2.3.1.-). Catalysed by 3-oxoacyl-[acyl-carrier protein] reductase: MAP4_0079, MAP4_0457, MAP4_1415, MAP4_1430, MAP4_2125, MAP4_2367, MAP4_2402, MAP4_2468, MAP4_3154, MAP4_3359, MAP4_4418; fatty acid synthase, bacteria type: MAP4_1491.
15) (3R)-3-Hydroxydecanoyl-[acyl-carrier protein] => trans-Dec-2-enoyl-[acp]. (3R)-3-Hydroxydecanoyl-[acyl-carrier protein] <=> trans-Dec-2-enoyl-[acp] + H2O (R04535, EC 2.3.1.-). Catalysed by fatty acid synthase, bacteria type: MAP4_1491.
16) trans-Dec-2-enoyl-[acp] => Decanoyl-[acp]. Decanoyl-[acp] + NAD+ <=> trans-Dec-2-enoyl-[acp] + NADH + H+ (R04961, EC 1.3.1.9, 2.3.1.-). Catalysed by enoyl-[acyl-carrier protein] reductase II: MAP4_2184; fatty acid synthase, bacteria type: MAP4_1491.
17) Decanoyl-[acp] + Malonyl-[acyl-carrier protein] => 3-Oxododecanoyl-[acp]. Decanoyl-[acp] + Malonyl-[acyl-carrier protein] <=> 3-Oxododecanoyl-[acp] + CO2 + Acyl-carrier protein (R04963, EC 2.3.1.-). Catalysed by fatty acid synthase, bacteria type: MAP4_1491.
18) 3-Oxododecanoyl-[acp] => (3R)-3-Hydroxydodecanoyl-[acyl-carrier protein]. (3R)-3-Hydroxydodecanoyl-[acyl-carrier protein] + NADP+ <=> 3-Oxododecanoyl-[acp] + NADPH + H+ (R04964, EC 1.1.1.100, 2.3.1.-). Catalysed by 3-oxoacyl-[acyl-carrier protein] reductase: MAP4_0079, MAP4_0457, MAP4_1415, MAP4_1430, MAP4_2125, MAP4_2367, MAP4_2402, MAP4_2468, MAP4_3154, MAP4_3359, MAP4_4418; fatty acid synthase, bacteria type: MAP4_1491.
19) (3R)-3-Hydroxydodecanoyl-[acyl-carrier protein] => trans-Dodec-2-enoyl-[acp]. (3R)-3-Hydroxydodecanoyl-[acyl-carrier protein] <=> trans-Dodec-2-enoyl-[acp] + H2O (R04965, EC 2.3.1.-). Catalysed by fatty acid synthase, bacteria type: MAP4_1491.
20) trans-Dodec-2-enoyl-[acp] => Dodecanoyl-[acyl-carrier protein]. Dodecanoyl-[acyl-carrier protein] + NAD+ <=> trans-Dodec-2-enoyl-[acp] + NADH + H+ (R04724, EC 1.3.1.9, 2.3.1.-). Catalysed by enoyl-[acyl-carrier protein] reductase II: MAP4_2184; fatty acid synthase, bacteria type: MAP4_1491.
21) Dodecanoyl-[acyl-carrier protein] + Malonyl-[acyl-carrier protein] => 3-Oxotetradecanoyl-[acp]. Dodecanoyl-[acyl-carrier protein] + Malonyl-[acyl-carrier protein] <=> 3-Oxotetradecanoyl-[acp] + CO2 + Acyl-carrier protein (R04726, EC 2.3.1.-). Catalysed by fatty acid synthase, bacteria type: MAP4_1491.
22) 3-Oxotetradecanoyl-[acp] => (3R)-3-Hydroxytetradecanoyl-[acyl-carrier protein]. (3R)-3-Hydroxytetradecanoyl-[acyl-carrier protein] + NADP+ <=> 3-Oxotetradecanoyl-[acp] + NADPH + H+ (R04566, EC 1.1.1.100, 2.3.1.-). Catalysed by 3-oxoacyl-[acyl-carrier protein] reductase: MAP4_0079, MAP4_0457, MAP4_1415, MAP4_1430, MAP4_2125, MAP4_2367, MAP4_2402, MAP4_2468, MAP4_3154, MAP4_3359, MAP4_4418; fatty acid synthase, bacteria type: MAP4_1491.
23) (3R)-3-Hydroxytetradecanoyl-[acyl-carrier protein] => trans-Tetradec-2-enoyl-[acp]. (3R)-3-Hydroxytetradecanoyl-[acyl-carrier protein] <=> trans-Tetradec-2-enoyl-[acp] + H2O (R04568, EC 2.3.1.-). Catalysed by fatty acid synthase, bacteria type: MAP4_1491.
24) trans-Tetradec-2-enoyl-[acp] => Tetradecanoyl-[acp]. Tetradecanoyl-[acp] + NAD+ <=> trans-Tetradec-2-enoyl-[acp] + NADH + H+ (R04966, EC 1.3.1.9, 2.3.1.-). Catalysed by enoyl-[acyl-carrier protein] reductase II: MAP4_2184; fatty acid synthase, bacteria type: MAP4_1491.
25) Tetradecanoyl-[acp] + Malonyl-[acyl-carrier protein] => 3-Oxohexadecanoyl-[acp]. Tetradecanoyl-[acp] + Malonyl-[acyl-carrier protein] <=> 3-Oxohexadecanoyl-[acp] + CO2 + Acyl-carrier protein (R04968, EC 2.3.1.-). Catalysed by fatty acid synthase, bacteria type: MAP4_1491.
26) 3-Oxohexadecanoyl-[acp] => (3R)-3-Hydroxypalmitoyl-[acyl-carrier protein]. (3R)-3-Hydroxypalmitoyl-[acyl-carrier protein] + NADP+ <=> 3-Oxohexadecanoyl-[acp] + NADPH + H+ (R04543, EC 1.1.1.100, 2.3.1.-). Catalysed by 3-oxoacyl-[acyl-carrier protein] reductase: MAP4_0079, MAP4_0457, MAP4_1415, MAP4_1430, MAP4_2125, MAP4_2367, MAP4_2402, MAP4_2468, MAP4_3154, MAP4_3359, MAP4_4418; fatty acid synthase, bacteria type: MAP4_1491.
27) (3R)-3-Hydroxypalmitoyl-[acyl-carrier protein] => trans-Hexadec-2-enoyl-[acp]. (3R)-3-Hydroxypalmitoyl-[acyl-carrier protein] <=> trans-Hexadec-2-enoyl-[acp] + H2O (R04544, EC 2.3.1.-). Catalysed by fatty acid synthase, bacteria type: MAP4_1491.
28) trans-Hexadec-2-enoyl-[acp] => Hexadecanoyl-[acp]. Hexadecanoyl-[acp] + NAD+ <=> trans-Hexadec-2-enoyl-[acp] + NADH + H+ (R04969, EC 1.3.1.9, 2.3.1.-). Catalysed by enoyl-[acyl-carrier protein] reductase II: MAP4_2184; fatty acid synthase, bacteria type: MAP4_1491.

Reaction sequence 2 (genes listed for only part of it)
1) Palmitoyl-CoA => trans-Hexadec-2-enoyl-CoA. Palmitoyl-CoA + FAD <=> trans-Hexadec-2-enoyl-CoA + FADH2 (R01279, EC 1.3.3.6, 1.3.8.7, 1.3.8.8). Catalysed by acyl-CoA oxidase: MAP4_1722; acyl-CoA dehydrogenase: MAP4_0103, MAP4_0204, MAP4_0235, MAP4_0593, MAP4_0600, MAP4_0675, MAP4_2119, MAP4_2947, MAP4_3140, MAP4_3606, MAP4_3724, MAP4_3844; long-chain-acyl-CoA dehydrogenase: MAP4_3992.
2) trans-Hexadec-2-enoyl-CoA <=> (S)-3-Hydroxyhexadecanoyl-CoA. (S)-3-Hydroxyhexadecanoyl-CoA <=> trans-Hexadec-2-enoyl-CoA + H2O (R04738, EC 4.2.1.17). Catalysed by enoyl-CoA hydratase: MAP4_0711, MAP4_1517, MAP4_2656, MAP4_2840; 3-hydroxyacyl-CoA dehydrogenase / enoyl-CoA hydratase / 3-hydroxybutyryl-CoA epimerase: MAP4_2117, MAP4_3069.
3) (S)-3-Hydroxyhexadecanoyl-CoA <=> 3-Oxopalmitoyl-CoA. (S)-3-Hydroxyhexadecanoyl-CoA + NAD+ <=> 3-Oxopalmitoyl-CoA + NADH + H+ (R04737, EC 1.1.1.35). Catalysed by 3-hydroxyacyl-CoA dehydrogenase / enoyl-CoA hydratase / 3-hydroxybutyryl-CoA epimerase: MAP4_2117, MAP4_3069.
4) 3-Oxopalmitoyl-CoA <=> Tetradecanoyl-CoA + Acetyl-CoA. Tetradecanoyl-CoA + Acetyl-CoA <=> CoA + 3-Oxopalmitoyl-CoA (R03991, EC 2.3.1.16). Catalysed by acetyl-CoA acyltransferase: MAP4_0447, MAP4_0910, MAP4_1172, MAP4_1764, MAP4_3139, MAP4_3178.
5) Tetradecanoyl-CoA => trans-Tetradec-2-enoyl-CoA. Tetradecanoyl-CoA + FAD <=> trans-Tetradec-2-enoyl-CoA + FADH2 (R03990, EC 1.3.3.6, 1.3.8.7, 1.3.8.8). Catalysed by acyl-CoA oxidase: MAP4_1722; acyl-CoA dehydrogenase: MAP4_0103, MAP4_0204, MAP4_0235, MAP4_0593, MAP4_0600, MAP4_0675, MAP4_2119, MAP4_2947, MAP4_3140, MAP4_3606, MAP4_3724, MAP4_3844; long-chain-acyl-CoA dehydrogenase: MAP4_3992.
6) trans-Tetradec-2-enoyl-CoA <=> (S)-3-Hydroxytetradecanoyl-CoA. (S)-3-Hydroxytetradecanoyl-CoA <=> trans-Tetradec-2-enoyl-CoA + H2O (R04740, EC 4.2.1.17). Catalysed by enoyl-CoA hydratase: MAP4_0711, MAP4_1517, MAP4_2656, MAP4_2840; 3-hydroxyacyl-CoA dehydrogenase / enoyl-CoA hydratase / 3-hydroxybutyryl-CoA epimerase: MAP4_2117, MAP4_3069.
7) (S)-3-Hydroxytetradecanoyl-CoA <=> 3-Oxotetradecanoyl-CoA. (S)-3-Hydroxytetradecanoyl-CoA + NAD+ <=> 3-Oxotetradecanoyl-CoA + NADH (R04739, EC 1.1.1.35). Catalysed by 3-hydroxyacyl-CoA dehydrogenase / enoyl-CoA hydratase / 3-hydroxybutyryl-CoA epimerase: MAP4_2117, MAP4_3069.
8) 3-Oxotetradecanoyl-CoA <=> Lauroyl-CoA + Acetyl-CoA. Lauroyl-CoA + Acetyl-CoA <=> CoA + 3-Oxotetradecanoyl-CoA (R03858, EC 2.3.1.16). Catalysed by acetyl-CoA acyltransferase: MAP4_0447, MAP4_0910, MAP4_1172, MAP4_1764, MAP4_3139, MAP4_3178.
9) Lauroyl-CoA => 2-trans-Dodecenoyl-CoA. Lauroyl-CoA + FAD <=> 2-trans-Dodecenoyl-CoA + FADH2 (R03857, EC 1.3.3.6, 1.3.8.7, 1.3.8.8). Catalysed by acyl-CoA oxidase: MAP4_1722; acyl-CoA dehydrogenase: MAP4_0103, MAP4_0204, MAP4_0235, MAP4_0593, MAP4_0600, MAP4_0675, MAP4_2119, MAP4_2947, MAP4_3140, MAP4_3606, MAP4_3724, MAP4_3844; long-chain-acyl-CoA dehydrogenase: MAP4_3992.
10) 2-trans-Dodecenoyl-CoA <=> (S)-3-Hydroxydodecanoyl-CoA. (S)-3-Hydroxydodecanoyl-CoA <=> 2-trans-Dodecenoyl-CoA + H2O (R04170, EC 4.2.1.17). Catalysed by enoyl-CoA hydratase: MAP4_0711, MAP4_1517, MAP4_2656, MAP4_2840; 3-hydroxyacyl-CoA dehydrogenase / enoyl-CoA hydratase / 3-hydroxybutyryl-CoA epimerase: MAP4_2117, MAP4_3069.
11) (S)-3-Hydroxydodecanoyl-CoA <=> 3-Oxododecanoyl-CoA. (S)-3-Hydroxydodecanoyl-CoA + NAD+ <=> 3-Oxododecanoyl-CoA + NADH + H+ (R04741, EC 1.1.1.35). Catalysed by 3-hydroxyacyl-CoA dehydrogenase / enoyl-CoA hydratase / 3-hydroxybutyryl-CoA epimerase: MAP4_2117, MAP4_3069.
12) 3-Oxododecanoyl-CoA <=> Decanoyl-CoA + Acetyl-CoA. Decanoyl-CoA + Acetyl-CoA <=> CoA + 3-Oxododecanoyl-CoA (R04742, EC 2.3.1.16). Catalysed by acetyl-CoA acyltransferase: MAP4_0447, MAP4_0910, MAP4_1172, MAP4_1764, MAP4_3139, MAP4_3178.
13) Decanoyl-CoA => trans-Dec-2-enoyl-CoA. Decanoyl-CoA + FAD <=> trans-Dec-2-enoyl-CoA + FADH2 (R04754, EC 1.3.3.6, 1.3.8.7, 1.3.8.8). Catalysed by acyl-CoA oxidase: MAP4_1722; acyl-CoA dehydrogenase: MAP4_0103, MAP4_0204, MAP4_0235, MAP4_0593, MAP4_0600, MAP4_0675, MAP4_2119, MAP4_2947, MAP4_3140, MAP4_3606, MAP4_3724, MAP4_3844; long-chain-acyl-CoA dehydrogenase: MAP4_3992.
14) trans-Dec-2-enoyl-CoA <=> (S)-Hydroxydecanoyl-CoA. (S)-Hydroxydecanoyl-CoA <=> trans-Dec-2-enoyl-CoA + H2O (R04744, EC 4.2.1.17). Catalysed by enoyl-CoA hydratase: MAP4_0711, MAP4_1517, MAP4_2656, MAP4_2840; 3-hydroxyacyl-CoA dehydrogenase / enoyl-CoA hydratase / 3-hydroxybutyryl-CoA epimerase: MAP4_2117, MAP4_3069.
15) (S)-Hydroxydecanoyl-CoA <=> 3-Oxodecanoyl-CoA. Reaction R04743.
16) 3-Oxodecanoyl-CoA <=> Octanoyl-CoA + Acetyl-CoA. Octanoyl-CoA + Acetyl-CoA <=> CoA + 3-Oxodecanoyl-CoA (R03778, EC 2.3.1.16). Catalysed by acetyl-CoA acyltransferase: MAP4_0447, MAP4_0910, MAP4_1172, MAP4_1764, MAP4_3139, MAP4_3178.
17) Octanoyl-CoA => trans-Oct-2-enoyl-CoA. Octanoyl-CoA + FAD <=> trans-Oct-2-enoyl-CoA + FADH2 (R03777, EC 1.3.3.6, 1.3.8.7, 1.3.8.8). Catalysed by acyl-CoA oxidase: MAP4_1722; acyl-CoA dehydrogenase: MAP4_0103, MAP4_0204, MAP4_0235, MAP4_0593, MAP4_0600, MAP4_0675, MAP4_2119, MAP4_2947, MAP4_3140, MAP4_3606, MAP4_3724, MAP4_3844; long-chain-acyl-CoA dehydrogenase: MAP4_3992.
18) trans-Oct-2-enoyl-CoA <=> (S)-3-Hydroxyoctanoyl-CoA. (S)-3-Hydroxyoctanoyl-CoA <=> trans-Oct-2-enoyl-CoA + H2O (R04746, EC 4.2.1.17). Catalysed by enoyl-CoA hydratase: MAP4_0711, MAP4_1517, MAP4_2656, MAP4_2840; 3-hydroxyacyl-CoA dehydrogenase / enoyl-CoA hydratase / 3-hydroxybutyryl-CoA epimerase: MAP4_2117, MAP4_3069.
19) (S)-3-Hydroxyoctanoyl-CoA <=> 3-Oxooctanoyl-CoA. (S)-3-Hydroxyoctanoyl-CoA + NAD+ <=> 3-Oxooctanoyl-CoA + NADH + H+ (R04745, EC 1.1.1.35). Catalysed by 3-hydroxyacyl-CoA dehydrogenase / enoyl-CoA hydratase / 3-hydroxybutyryl-CoA epimerase: MAP4_2117, MAP4_3069.
20) 3-Oxooctanoyl-CoA <=> Hexanoyl-CoA + Acetyl-CoA. Hexanoyl-CoA + Acetyl-CoA <=> CoA + 3-Oxooctanoyl-CoA (R04747, EC 2.3.1.16). Catalysed by acetyl-CoA acyltransferase: MAP4_0447, MAP4_0910, MAP4_1172, MAP4_1764, MAP4_3139, MAP4_3178.
21) Hexanoyl-CoA => trans-Hex-2-enoyl-CoA. Hexanoyl-CoA + FAD <=> trans-Hex-2-enoyl-CoA + FADH2 (R04751, EC 1.3.3.6, 1.3.8.7, 1.3.8.8). Catalysed by acyl-CoA oxidase: MAP4_1722; acyl-CoA dehydrogenase: MAP4_0103, MAP4_0204, MAP4_0235, MAP4_0593, MAP4_0600, MAP4_0675, MAP4_2119, MAP4_2947, MAP4_3140, MAP4_3606, MAP4_3724, MAP4_3844; long-chain-acyl-CoA dehydrogenase: MAP4_3992.
22) trans-Hex-2-enoyl-CoA <=> (S)-Hydroxyhexanoyl-CoA. (S)-Hydroxyhexanoyl-CoA <=> trans-Hex-2-enoyl-CoA + H2O (R04749, EC 4.2.1.17). Catalysed by enoyl-CoA hydratase: MAP4_0711, MAP4_1517, MAP4_2656, MAP4_2840; 3-hydroxyacyl-CoA dehydrogenase / enoyl-CoA hydratase / 3-hydroxybutyryl-CoA epimerase: MAP4_2117, MAP4_3069.
23) (S)-Hydroxyhexanoyl-CoA <=> 3-Oxohexanoyl-CoA. (S)-Hydroxyhexanoyl-CoA + NAD+ <=> 3-Oxohexanoyl-CoA + NADH + H+ (R04748, EC 1.1.1.35). Catalysed by 3-hydroxyacyl-CoA dehydrogenase / enoyl-CoA hydratase / 3-hydroxybutyryl-CoA epimerase: MAP4_2117, MAP4_3069.
24) 3-Oxohexanoyl-CoA <=> Butanoyl-CoA + Acetyl-CoA. Acetyl-CoA + Butanoyl-CoA <=> CoA + 3-Oxohexanoyl-CoA (R01177, EC 2.3.1.16, 2.3.1.9). Catalysed by acetyl-CoA C-acetyltransferase: MAP4_0078, MAP4_1387, MAP4_1416, MAP4_1439, MAP4_2118, MAP4_2262, MAP4_2962, MAP4_3070, MAP4_3325, MAP4_3346, MAP4_3357; acetyl-CoA acyltransferase: MAP4_0447, MAP4_0910, MAP4_1172, MAP4_1764, MAP4_3139, MAP4_3178.
25) Butanoyl-CoA <=> Crotonoyl-CoA. Butanoyl-CoA + FAD <=> FADH2 + Crotonoyl-CoA (R01175, EC 1.3.3.6, 1.3.8.7). Catalysed by acyl-CoA oxidase: MAP4_1722; acyl-CoA dehydrogenase: MAP4_0103, MAP4_0204, MAP4_0235, MAP4_0593, MAP4_0600, MAP4_0675, MAP4_2119, MAP4_2947, MAP4_3140, MAP4_3606, MAP4_3724, MAP4_3844.
26) Crotonoyl-CoA <=> (S)-3-Hydroxybutanoyl-CoA. (S)-3-Hydroxybutanoyl-CoA <=> Crotonoyl-CoA + H2O (R03026, EC 4.2.1.17). Catalysed by enoyl-CoA hydratase: MAP4_0711, MAP4_1517, MAP4_2656, MAP4_2840; 3-hydroxyacyl-CoA dehydrogenase / enoyl-CoA hydratase / 3-hydroxybutyryl-CoA epimerase: MAP4_2117, MAP4_3069.
27) (S)-3-Hydroxybutanoyl-CoA <=> Acetoacetyl-CoA. (S)-3-Hydroxybutanoyl-CoA + NAD+ <=> Acetoacetyl-CoA + NADH + H+ (R01975, EC 1.1.1.35). Catalysed by 3-hydroxyacyl-CoA dehydrogenase / enoyl-CoA hydratase / 3-hydroxybutyryl-CoA epimerase: MAP4_2117, MAP4_3069.
28) Acetoacetyl-CoA <=> Acetyl-CoA. 2 Acetyl-CoA <=> CoA + Acetoacetyl-CoA (R00238, EC 2.3.1.16, 2.3.1.9). Catalysed by acetyl-CoA C-acetyltransferase: MAP4_0078, MAP4_1387, MAP4_1416, MAP4_1439, MAP4_2118, MAP4_2262, MAP4_2962, MAP4_3070, MAP4_3325, MAP4_3346, MAP4_3357; acetyl-CoA acyltransferase: MAP4_0447, MAP4_0910, MAP4_1172, MAP4_1764, MAP4_3139, MAP4_3178.

Reaction sequence 3
1) Acetyl-CoA => Malonyl-CoA. ATP + Acetyl-CoA + HCO3- <=> ADP + Orthophosphate + Malonyl-CoA (R00742, EC 6.4.1.2). Catalysed by acetyl-CoA carboxylase biotin carboxyl carrier protein: MAP4_0463; acetyl-CoA/propionyl-CoA/long-chain acyl-CoA carboxylase, biotin carboxylase, biotin carboxyl carrier protein: MAP4_0378; acetyl-CoA/propionyl-CoA carboxylase carboxyl transferase subunit: MAP4_1825.
2) Malonyl-CoA => Malonyl-[acyl-carrier protein]. Malonyl-CoA + Acyl-carrier protein <=> CoA + Malonyl-[acyl-carrier protein] (R01626, EC 2.3.1.39, 2.3.1.-). Catalysed by [acyl-carrier-protein] S-malonyltransferase: MAP4_1829, MAP4_4247; fatty acid synthase, bacteria type: MAP4_1491.
3) From the substrate of step 1: Acetyl-CoA => Acetyl-[acyl-carrier protein]. Acetyl-CoA + Acyl-carrier protein <=> CoA + Acetyl-[acyl-carrier protein] (R01624, EC 2.3.1.-). Catalysed by fatty acid synthase, bacteria type: MAP4_1491.
4) Acetyl-[acyl-carrier protein] + Malonyl-[acyl-carrier protein] => Acetoacetyl-[acp]. Reaction R04355 (MAP4_1491), as in step 1 of reaction sequence 1.
- Alternative to steps 3-4: Acetyl-CoA + Malonyl-[acyl-carrier protein] => Acetoacetyl-[acp]. Acetyl-CoA + Malonyl-[acyl-carrier protein] <=> Acetoacetyl-[acp] + CoA + CO2 (R10707, EC 2.3.1.180). Catalysed by 3-oxoacyl-[acyl-carrier-protein] synthase III: MAP4_4335.

Further reactions
- (6Z,9Z,12Z,15Z,18Z,21Z)-Tetracosahexaenoyl-CoA => (2E,6Z,9Z,12Z,15Z,18Z,21Z)-Tetracosaheptaenoyl-CoA. (6Z,9Z,12Z,15Z,18Z,21Z)-Tetracosahexaenoyl-CoA + Oxygen <=> (2E,6Z,9Z,12Z,15Z,18Z,21Z)-Tetracosaheptaenoyl-CoA + Hydrogen peroxide (R07934, EC 1.3.3.6). Catalysed by acyl-CoA oxidase: MAP4_1722.
- (6Z,9Z,12Z,15Z,18Z)-Tetracosapentaenoyl-CoA => (2E,6Z,9Z,12Z,15Z,18Z)-Tetracosahexaenoyl-CoA. (6Z,9Z,12Z,15Z,18Z)-Tetracosapentaenoyl-CoA + Oxygen <=> (2E,6Z,9Z,12Z,15Z,18Z)-Tetracosahexaenoyl-CoA + Hydrogen peroxide (R07950, EC 1.3.3.6). Catalysed by acyl-CoA oxidase: MAP4_1722.
- Hexadecanoic acid => Palmitoyl-CoA. ATP + Hexadecanoic acid + CoA <=> AMP + Palmitoyl-CoA + Diphosphate (R01280, EC 6.2.1.3). Catalysed by long-chain-fatty-acid---CoA ligase: MAP4_0115, MAP4_1903, MAP4_3184.
- Hexadecanoyl-[acp] => 3-Oxostearoyl-[acp]. Hexadecanoyl-[acp] + Malonyl-[acyl-carrier protein] <=> 3-Oxostearoyl-[acp] + Acyl-carrier protein + CO2 (R07762, EC 2.3.1.-). Catalysed by fatty acid synthase, bacteria type: MAP4_1491.
- 3-Oxostearoyl-[acp] => (3R)-3-Hydroxyoctadecanoyl-[acyl-carrier protein]. 3-Oxostearoyl-[acp] + NADPH + H+ <=> (3R)-3-Hydroxyoctadecanoyl-[acyl-carrier protein] + NADP+ (R07763, EC 1.1.1.100, 2.3.1.-). Catalysed by 3-oxoacyl-[acyl-carrier protein] reductase: MAP4_0079, MAP4_0457, MAP4_1415, MAP4_1430, MAP4_2125, MAP4_2367, MAP4_2402, MAP4_2468, MAP4_3154, MAP4_3359, MAP4_4418; fatty acid synthase, bacteria type: MAP4_1491.
- (3R)-3-Hydroxyoctadecanoyl-[acyl-carrier protein] => (2E)-Octadecenoyl-[acp]. (3R)-3-Hydroxyoctadecanoyl-[acyl-carrier protein] <=> (2E)-Octadecenoyl-[acp] + H2O (R07764, EC 2.3.1.-). Catalysed by fatty acid synthase, bacteria type: MAP4_1491.
- (2E)-Octadecenoyl-[acp] => Octadecanoyl-[acyl-carrier protein]. (2E)-Octadecenoyl-[acp] + NADH + H+ <=> Octadecanoyl-[acyl-carrier protein] + NAD+ (R07765, EC 1.3.1.9, 2.3.1.-). Catalysed by enoyl-[acyl-carrier protein] reductase II: MAP4_2184; fatty acid synthase, bacteria type: MAP4_1491.
- Links Octadecanoyl-[acyl-carrier protein] and Oleoyl-[acyl-carrier protein]. Octadecanoyl-[acyl-carrier protein] + 2 Reduced ferredoxin + Oxygen + 2 H+ <=> Oleoyl-[acyl-carrier protein] + 2 Oxidized ferredoxin + 2 H2O (R03370, EC 1.14.19.2). Catalysed by acyl-[acyl-carrier protein] desaturase: MAP4_1620, MAP4_3208; acyl-[acyl-carrier protein] desaturase: MAP4_1118.
- Hexadecanoyl-[acp] => Palmitoyl-CoA. Hexadecanoyl-[acp] + CoA <=> Palmitoyl-CoA + Acyl-carrier protein (R10700, EC 2.3.1.-). Catalysed by fatty acid synthase, bacteria type: MAP4_1491.

The pathway described above: Fatty acid metabolism - Mycobacterium avium subsp. paratuberculosis MAP4
KEGG pathway mao01212
Class: Pathway map

Modules complete in this genome
- beta-Oxidation, acyl-CoA synthesis (M00086)
- Fatty acid biosynthesis, initiation (M00082)
- Fatty acid biosynthesis, elongation (M00083)
- beta-Oxidation (M00087)
